target_model_Cluster22_nrps (kaist-sbml/gem): Cell Envelope Biosynthesis (part 1 of 3)
Organism: an organism or community that the file does not name
228 reactions and 83 genes.

reaction | equation | compartment | EC | gene rule | PMID
3OAR40: 3-oxoacyl-[acyl-carrier-protein] reductase (n-C4:0) | H+ + Acetoacetyl-ACP + NADPH <-> (3R)-3-Hydroxyacyl-[acyl-carrier protein] + NADP+ | cytoplasm | 1.1.1.100 | SAP1_RS18925 or SAP1_RS36100 or SAP1_RS10165 or SAP1_RS31685 or SAP1_RS33310 or SAP1_RS34140 or SAP1_RS18390 or SAP1_RS31985 or SAP1_RS34650 or SAP1_RS12505 or SAP1_RS18925 or SAP1_RS36100 or SAP1_RS32025 or SAP1_RS10165 or SAP1_RS13080 or SAP1_RS33310 or SAP1_RS34140 or SAP1_RS30350 or SAP1_RS12505 or SAP1_RS33175 or SAP1_RS37075 or SAP1_RS05195 or SAP1_RS10165 | -
3OAS50: 3-oxoacyl-[acyl-carrier-protein] synthase (n-C5:0) | H+ + Propionyl-ACP (n-C3:0ACP) + Malonyl-[acyl-carrier protein] -> CO2 + acyl carrier protein + 3-Oxopentanoyl-[acyl-carrier protein] | cytoplasm | - | SAP1_RS14805 or SAP1_RS12450 or SAP1_RS29905 or SAP1_RS18985 or SAP1_RS15360 or SAP1_RS12025 or SAP1_RS14805 or SAP1_RS14810 or SAP1_RS18960 or SAP1_RS12450 or SAP1_RS29905 or SAP1_RS18985 or SAP1_RS12445 or SAP1_RS15360 or SAP1_RS12025 or SAP1_RS00960 | -
3OAR50: 3-oxoacyl-[acyl-carrier-protein] reductase (n-C5:0) | H+ + NADPH + 3-Oxopentanoyl-[acyl-carrier protein] <-> (R)-3-Hydroxypentanoyl-[acyl-carrier protein] + NADP+ | cytoplasm | - | SAP1_RS18925 or SAP1_RS36100 or SAP1_RS10165 or SAP1_RS31685 or SAP1_RS33310 or SAP1_RS34140 or SAP1_RS18390 or SAP1_RS31985 or SAP1_RS34650 or SAP1_RS12505 or SAP1_RS18925 or SAP1_RS36100 or SAP1_RS32025 or SAP1_RS10165 or SAP1_RS13080 or SAP1_RS33310 or SAP1_RS34140 or SAP1_RS30350 or SAP1_RS12505 or SAP1_RS33175 or SAP1_RS37075 or SAP1_RS05195 or SAP1_RS10165 | -
3HAD50: 3-hydroxyacyl-[acyl-carrier-protein] dehydratase (n-C5:0) | (R)-3-Hydroxypentanoyl-[acyl-carrier protein] -> trans-pent-2-enoyl-[acyl-carrier protein] + H2O | cytoplasm | - | - | -
EAR50x: enoyl-[acyl-carrier-protein] reductase (NADH) (n-C5:0) | H+ + trans-pent-2-enoyl-[acyl-carrier protein] + NADH -> NAD+ + Pentanoyl-ACP (n-C5:0ACP) | cytoplasm | - | SAP1_RS12040 or SAP1_RS33315 | -
3OAS70: 3-oxoacyl-[acyl-carrier-protein] synthase (n-C7:0) | Pentanoyl-ACP (n-C5:0ACP) + H+ + Malonyl-[acyl-carrier protein] -> CO2 + 3-Oxoheptanoyl-[acyl-carrier protein] + acyl carrier protein | cytoplasm | - | SAP1_RS14805 or SAP1_RS12450 or SAP1_RS29905 or SAP1_RS18985 or SAP1_RS15360 or SAP1_RS12025 or SAP1_RS14805 or SAP1_RS14810 or SAP1_RS18960 or SAP1_RS12450 or SAP1_RS29905 or SAP1_RS18985 or SAP1_RS12445 or SAP1_RS15360 or SAP1_RS12025 or SAP1_RS00960 | -
3OAR70: 3-oxoacyl-[acyl-carrier-protein] reductase (n-C7:0) | 3-Oxoheptanoyl-[acyl-carrier protein] + H+ + NADPH <-> NADP+ + (R)-3-Hydroxyheptanoyl-[acyl-carrier protein] | cytoplasm | - | SAP1_RS18925 or SAP1_RS36100 or SAP1_RS10165 or SAP1_RS31685 or SAP1_RS33310 or SAP1_RS34140 or SAP1_RS18390 or SAP1_RS31985 or SAP1_RS34650 or SAP1_RS12505 or SAP1_RS18925 or SAP1_RS36100 or SAP1_RS32025 or SAP1_RS10165 or SAP1_RS13080 or SAP1_RS33310 or SAP1_RS34140 or SAP1_RS30350 or SAP1_RS12505 or SAP1_RS33175 or SAP1_RS37075 or SAP1_RS05195 or SAP1_RS10165 | -
3HAD70: 3-hydroxyacyl-[acyl-carrier-protein] dehydratase (n-C7:0) | (R)-3-Hydroxyheptanoyl-[acyl-carrier protein] -> trans-hep-2-enoyl-[acyl-carrier protein] + H2O | cytoplasm | - | - | -
EAR70x: enoyl-[acyl-carrier-protein] reductase (NADH) (n-C7:0) | trans-hep-2-enoyl-[acyl-carrier protein] + H+ + NADH -> NAD+ + Heptanoyl-ACP (n-C7:0ACP) | cytoplasm | - | SAP1_RS12040 or SAP1_RS33315 | -
3OAS90: 3-oxoacyl-[acyl-carrier-protein] synthase (n-C9:0) | H+ + Malonyl-[acyl-carrier protein] + Heptanoyl-ACP (n-C7:0ACP) -> CO2 + acyl carrier protein + 3-Oxononanoyl-[acyl-carrier protein] | cytoplasm | - | SAP1_RS14805 or SAP1_RS12450 or SAP1_RS29905 or SAP1_RS18985 or SAP1_RS15360 or SAP1_RS12025 or SAP1_RS14805 or SAP1_RS14810 or SAP1_RS18960 or SAP1_RS12450 or SAP1_RS29905 or SAP1_RS18985 or SAP1_RS12445 or SAP1_RS15360 or SAP1_RS12025 or SAP1_RS00960 | -
3OAR90: 3-oxoacyl-[acyl-carrier-protein] reductase (n-C9:0) | H+ + NADPH + 3-Oxononanoyl-[acyl-carrier protein] <-> (R)-3-Hydroxynonanoyl-[acyl-carrier protein] + NADP+ | cytoplasm | - | SAP1_RS18925 or SAP1_RS36100 or SAP1_RS10165 or SAP1_RS31685 or SAP1_RS33310 or SAP1_RS34140 or SAP1_RS18390 or SAP1_RS31985 or SAP1_RS34650 or SAP1_RS12505 or SAP1_RS18925 or SAP1_RS36100 or SAP1_RS32025 or SAP1_RS10165 or SAP1_RS13080 or SAP1_RS33310 or SAP1_RS34140 or SAP1_RS30350 or SAP1_RS12505 or SAP1_RS33175 or SAP1_RS37075 or SAP1_RS05195 or SAP1_RS10165 | -
3HAD90: 3-hydroxyacyl-[acyl-carrier-protein] dehydratase (n-C9:0) | (R)-3-Hydroxynonanoyl-[acyl-carrier protein] -> trans-non-2-enoyl-[acyl-carrier protein] + H2O | cytoplasm | - | - | -
EAR90x: enoyl-[acyl-carrier-protein] reductase (NADH) (n-C9:0) | H+ + trans-non-2-enoyl-[acyl-carrier protein] + NADH -> NAD+ + Nonanoyl-ACP (n-C9:0ACP) | cytoplasm | - | SAP1_RS12040 or SAP1_RS33315 | -
3OAS110: 3-oxoacyl-[acyl-carrier-protein] synthase (n-C11:0) | H+ + Nonanoyl-ACP (n-C9:0ACP) + Malonyl-[acyl-carrier protein] -> CO2 + acyl carrier protein + 3-Oxoundecanoyl-[acyl-carrier protein] | cytoplasm | - | SAP1_RS14805 or SAP1_RS12450 or SAP1_RS29905 or SAP1_RS18985 or SAP1_RS15360 or SAP1_RS12025 or SAP1_RS14805 or SAP1_RS14810 or SAP1_RS18960 or SAP1_RS12450 or SAP1_RS29905 or SAP1_RS18985 or SAP1_RS12445 or SAP1_RS15360 or SAP1_RS12025 or SAP1_RS00960 | -
3OAR110: 3-oxoacyl-[acyl-carrier-protein] reductase (n-C11:0) | NADPH + 3-Oxoundecanoyl-[acyl-carrier protein] + H+ <-> (R)-3-Hydroxyundecanoyl-[acyl-carrier protein] + NADP+ | cytoplasm | - | SAP1_RS18925 or SAP1_RS36100 or SAP1_RS10165 or SAP1_RS31685 or SAP1_RS33310 or SAP1_RS34140 or SAP1_RS18390 or SAP1_RS31985 or SAP1_RS34650 or SAP1_RS12505 or SAP1_RS18925 or SAP1_RS36100 or SAP1_RS32025 or SAP1_RS10165 or SAP1_RS13080 or SAP1_RS33310 or SAP1_RS34140 or SAP1_RS30350 or SAP1_RS12505 or SAP1_RS33175 or SAP1_RS37075 or SAP1_RS05195 or SAP1_RS10165 | -
3HAD110: 3-hydroxyacyl-[acyl-carrier-protein] dehydratase (n-C11:0) | (R)-3-Hydroxyundecanoyl-[acyl-carrier protein] -> H2O + trans-undec-2-enoyl-[acyl-carrier protein] | cytoplasm | - | - | -
EAR110x: enoyl-[acyl-carrier-protein] reductase (NADH) (n-C11:0) | NADH + trans-undec-2-enoyl-[acyl-carrier protein] + H+ -> NAD+ + Undecanoyl-ACP (n-C11:0ACP) | cytoplasm | - | SAP1_RS12040 or SAP1_RS33315 | -
3OAS130: 3-oxoacyl-[acyl-carrier-protein] synthase (n-C13:0) | H+ + Undecanoyl-ACP (n-C11:0ACP) + Malonyl-[acyl-carrier protein] -> CO2 + acyl carrier protein + 3-Oxotridecanoyl-[acyl-carrier protein] | cytoplasm | - | SAP1_RS14805 or SAP1_RS12450 or SAP1_RS29905 or SAP1_RS18985 or SAP1_RS15360 or SAP1_RS12025 or SAP1_RS14805 or SAP1_RS14810 or SAP1_RS18960 or SAP1_RS12450 or SAP1_RS29905 or SAP1_RS18985 or SAP1_RS12445 or SAP1_RS15360 or SAP1_RS12025 or SAP1_RS00960 | -
3OAR130: 3-oxoacyl-[acyl-carrier-protein] reductase (n-C13:0) | NADPH + 3-Oxotridecanoyl-[acyl-carrier protein] + H+ <-> NADP+ + (R)-3-Hydroxytridecanoyl-[acyl-carrier protein] | cytoplasm | - | SAP1_RS18925 or SAP1_RS36100 or SAP1_RS10165 or SAP1_RS31685 or SAP1_RS33310 or SAP1_RS34140 or SAP1_RS18390 or SAP1_RS31985 or SAP1_RS34650 or SAP1_RS12505 or SAP1_RS18925 or SAP1_RS36100 or SAP1_RS32025 or SAP1_RS10165 or SAP1_RS13080 or SAP1_RS33310 or SAP1_RS34140 or SAP1_RS30350 or SAP1_RS12505 or SAP1_RS33175 or SAP1_RS37075 or SAP1_RS05195 or SAP1_RS10165 | -
3HAD130: 3-hydroxyacyl-[acyl-carrier-protein] dehydratase (n-C13:0) | (R)-3-Hydroxytridecanoyl-[acyl-carrier protein] -> trans-tridec-2-enoyl-[acyl-carrier protein] + H2O | cytoplasm | - | - | -
EAR130x: enoyl-[acyl-carrier-protein] reductase (NADH) (n-C13:0) | trans-tridec-2-enoyl-[acyl-carrier protein] + H+ + NADH -> NAD+ + Tridecanoyl-ACP (n-C13:0ACP) | cytoplasm | - | SAP1_RS12040 or SAP1_RS33315 | -
3OAS150: 3-oxoacyl-[acyl-carrier-protein] synthase (n-C15:0) | Tridecanoyl-ACP (n-C13:0ACP) + H+ + Malonyl-[acyl-carrier protein] -> CO2 + 3-Oxopentadecanoyl-[acyl-carrier protein] + acyl carrier protein | cytoplasm | - | SAP1_RS14805 or SAP1_RS12450 or SAP1_RS29905 or SAP1_RS18985 or SAP1_RS15360 or SAP1_RS12025 or SAP1_RS14805 or SAP1_RS14810 or SAP1_RS18960 or SAP1_RS12450 or SAP1_RS29905 or SAP1_RS18985 or SAP1_RS12445 or SAP1_RS15360 or SAP1_RS12025 or SAP1_RS00960 | -
3OAR150: 3-oxoacyl-[acyl-carrier-protein] reductase (n-C15:0) | NADPH + H+ + 3-Oxopentadecanoyl-[acyl-carrier protein] <-> NADP+ + (R)-3-Hydroxypentadecanoyl-[acyl-carrier protein] | cytoplasm | - | SAP1_RS18925 or SAP1_RS36100 or SAP1_RS10165 or SAP1_RS31685 or SAP1_RS33310 or SAP1_RS34140 or SAP1_RS18390 or SAP1_RS31985 or SAP1_RS34650 or SAP1_RS12505 or SAP1_RS18925 or SAP1_RS36100 or SAP1_RS32025 or SAP1_RS10165 or SAP1_RS13080 or SAP1_RS33310 or SAP1_RS34140 or SAP1_RS30350 or SAP1_RS12505 or SAP1_RS33175 or SAP1_RS37075 or SAP1_RS05195 or SAP1_RS10165 | -
3HAD150: 3-hydroxyacyl-[acyl-carrier-protein] dehydratase (n-C15:0) | (R)-3-Hydroxypentadecanoyl-[acyl-carrier protein] -> trans-pentadec-2-enoyl-[acyl-carrier protein] + H2O | cytoplasm | - | - | -
EAR150x: enoyl-[acyl-carrier-protein] reductase (NADH) (n-C15:0) | NADH + trans-pentadec-2-enoyl-[acyl-carrier protein] + H+ -> NAD+ + Pentadecanoyl-ACP (n-C15:0ACP) | cytoplasm | - | SAP1_RS12040 or SAP1_RS33315 | -
3OAS170: 3-oxoacyl-[acyl-carrier-protein] synthase (n-C17:0) | Pentadecanoyl-ACP (n-C15:0ACP) + H+ + Malonyl-[acyl-carrier protein] -> CO2 + 3-Oxoheptadecanoyl-[acyl-carrier protein] + acyl carrier protein | cytoplasm | - | SAP1_RS14805 or SAP1_RS12450 or SAP1_RS29905 or SAP1_RS18985 or SAP1_RS15360 or SAP1_RS12025 or SAP1_RS14805 or SAP1_RS14810 or SAP1_RS18960 or SAP1_RS12450 or SAP1_RS29905 or SAP1_RS18985 or SAP1_RS12445 or SAP1_RS15360 or SAP1_RS12025 or SAP1_RS00960 | -
3OAR170: 3-oxoacyl-[acyl-carrier-protein] reductase (n-C17:0) | H+ + NADPH + 3-Oxoheptadecanoyl-[acyl-carrier protein] <-> (R)-3-Hydroxyheptadecanoyl-[acyl-carrier protein] + NADP+ | cytoplasm | - | SAP1_RS18925 or SAP1_RS36100 or SAP1_RS10165 or SAP1_RS31685 or SAP1_RS33310 or SAP1_RS34140 or SAP1_RS18390 or SAP1_RS31985 or SAP1_RS34650 or SAP1_RS12505 or SAP1_RS18925 or SAP1_RS36100 or SAP1_RS32025 or SAP1_RS10165 or SAP1_RS13080 or SAP1_RS33310 or SAP1_RS34140 or SAP1_RS30350 or SAP1_RS12505 or SAP1_RS33175 or SAP1_RS37075 or SAP1_RS05195 or SAP1_RS10165 | -
EAR150y: enoyl-[acyl-carrier-protein] reductase (NADPH) (n-C15:0) | H+ + NADPH + trans-pentadec-2-enoyl-[acyl-carrier protein] -> NADP+ + Pentadecanoyl-ACP (n-C15:0ACP) | cytoplasm | - | SAP1_RS12040 or SAP1_RS33315 | -
EAR130y: enoyl-[acyl-carrier-protein] reductase (NADPH) (n-C13:0) | trans-tridec-2-enoyl-[acyl-carrier protein] + NADPH + H+ -> NADP+ + Tridecanoyl-ACP (n-C13:0ACP) | cytoplasm | - | SAP1_RS12040 or SAP1_RS33315 | -
EAR110y: enoyl-[acyl-carrier-protein] reductase (NADPH) (n-C11:0) | H+ + NADPH + trans-undec-2-enoyl-[acyl-carrier protein] -> Undecanoyl-ACP (n-C11:0ACP) + NADP+ | cytoplasm | - | SAP1_RS12040 or SAP1_RS33315 | -
EAR90y: enoyl-[acyl-carrier-protein] reductase (NADPH) (n-C9:0) | H+ + NADPH + trans-non-2-enoyl-[acyl-carrier protein] -> NADP+ + Nonanoyl-ACP (n-C9:0ACP) | cytoplasm | - | SAP1_RS12040 or SAP1_RS33315 | -
EAR70y: enoyl-[acyl-carrier-protein] reductase (NADPH) (n-C7:0) | trans-hep-2-enoyl-[acyl-carrier protein] + NADPH + H+ -> Heptanoyl-ACP (n-C7:0ACP) + NADP+ | cytoplasm | - | SAP1_RS12040 or SAP1_RS33315 | -
EAR50y: enoyl-[acyl-carrier-protein] reductase (NADPH) (n-C5:0) | trans-pent-2-enoyl-[acyl-carrier protein] + NADPH + H+ -> NADP+ + Pentanoyl-ACP (n-C5:0ACP) | cytoplasm | - | SAP1_RS12040 or SAP1_RS33315 | -
3OASai70: 3-oxoacyl-[acyl-carrier-protein] synthase (ante-iso-C7:0) | Ante-isovaleryl-ACP (ante-iso-C5:0ACP) + H+ + Malonyl-[acyl-carrier protein] -> CO2 + 3-Oxoante-isoheptanoyl-[acyl-carrier protein] + acyl carrier protein | cytoplasm | - | SAP1_RS14805 or SAP1_RS12450 or SAP1_RS29905 or SAP1_RS18985 or SAP1_RS15360 or SAP1_RS12025 or SAP1_RS14805 or SAP1_RS14810 or SAP1_RS18960 or SAP1_RS12450 or SAP1_RS29905 or SAP1_RS18985 or SAP1_RS12445 or SAP1_RS15360 or SAP1_RS12025 or SAP1_RS00960 | -
3OARai70: 3-oxoacyl-[acyl-carrier-protein] reductase (ante-iso-C7:0) | 3-Oxoante-isoheptanoyl-[acyl-carrier protein] + H+ + NADPH <-> NADP+ + (R)-3-Hydroxyante-isoheptanoyl-[acyl-carrier protein] | cytoplasm | - | SAP1_RS18925 or SAP1_RS36100 or SAP1_RS10165 or SAP1_RS31685 or SAP1_RS33310 or SAP1_RS34140 or SAP1_RS18390 or SAP1_RS31985 or SAP1_RS34650 or SAP1_RS12505 or SAP1_RS18925 or SAP1_RS36100 or SAP1_RS32025 or SAP1_RS10165 or SAP1_RS13080 or SAP1_RS33310 or SAP1_RS34140 or SAP1_RS30350 or SAP1_RS12505 or SAP1_RS33175 or SAP1_RS37075 or SAP1_RS05195 or SAP1_RS10165 | -
3HADai70: 3-hydroxyacyl-[acyl-carrier-protein] dehydratase (ante-iso-C7:0) | (R)-3-Hydroxyante-isoheptanoyl-[acyl-carrier protein] -> H2O + trans-ante-isohep-2-enoyl-[acyl-carrier protein] | cytoplasm | - | - | -
EARai70x: enoyl-[acyl-carrier-protein] reductase (NADH) (ante-iso-C7:0) | NADH + H+ + trans-ante-isohep-2-enoyl-[acyl-carrier protein] -> Ante-isoheptanoyl-ACP (ante-iso-C7:0ACP) + NAD+ | cytoplasm | - | SAP1_RS12040 or SAP1_RS33315 | -
3OASai90: 3-oxoacyl-[acyl-carrier-protein] synthase (ante-iso-C9:0) | Malonyl-[acyl-carrier protein] + H+ + Ante-isoheptanoyl-ACP (ante-iso-C7:0ACP) -> CO2 + 3-Oxoante-isononanoyl-[acyl-carrier protein] + acyl carrier protein | cytoplasm | - | SAP1_RS14805 or SAP1_RS12450 or SAP1_RS29905 or SAP1_RS18985 or SAP1_RS15360 or SAP1_RS12025 or SAP1_RS14805 or SAP1_RS14810 or SAP1_RS18960 or SAP1_RS12450 or SAP1_RS29905 or SAP1_RS18985 or SAP1_RS12445 or SAP1_RS15360 or SAP1_RS12025 or SAP1_RS00960 | -
3OARai90: 3-oxoacyl-[acyl-carrier-protein] reductase (ante-iso-C9:0) | 3-Oxoante-isononanoyl-[acyl-carrier protein] + H+ + NADPH <-> (R)-3-Hydroxyante-isononanoyl-[acyl-carrier protein] + NADP+ | cytoplasm | - | SAP1_RS18925 or SAP1_RS36100 or SAP1_RS10165 or SAP1_RS31685 or SAP1_RS33310 or SAP1_RS34140 or SAP1_RS18390 or SAP1_RS31985 or SAP1_RS34650 or SAP1_RS12505 or SAP1_RS18925 or SAP1_RS36100 or SAP1_RS32025 or SAP1_RS10165 or SAP1_RS13080 or SAP1_RS33310 or SAP1_RS34140 or SAP1_RS30350 or SAP1_RS12505 or SAP1_RS33175 or SAP1_RS37075 or SAP1_RS05195 or SAP1_RS10165 | -
3HADai90: 3-hydroxyacyl-[acyl-carrier-protein] dehydratase (ante-iso-C9:0) | (R)-3-Hydroxyante-isononanoyl-[acyl-carrier protein] -> trans-ante-isonon-2-enoyl-[acyl-carrier protein] + H2O | cytoplasm | - | - | -
EARai90x: enoyl-[acyl-carrier-protein] reductase (NADH) (ante-iso-C9:0) | NADH + trans-ante-isonon-2-enoyl-[acyl-carrier protein] + H+ -> NAD+ + Ante-isononanoyl-ACP (ante-iso-C9:0ACP) | cytoplasm | - | SAP1_RS12040 or SAP1_RS33315 | -
3OASai110: 3-oxoacyl-[acyl-carrier-protein] synthase (ante-iso-C11:0) | Malonyl-[acyl-carrier protein] + H+ + Ante-isononanoyl-ACP (ante-iso-C9:0ACP) -> CO2 + 3-Oxoante-isoundecanoyl-[acyl-carrier protein] + acyl carrier protein | cytoplasm | - | SAP1_RS14805 or SAP1_RS12450 or SAP1_RS29905 or SAP1_RS18985 or SAP1_RS15360 or SAP1_RS12025 or SAP1_RS14805 or SAP1_RS14810 or SAP1_RS18960 or SAP1_RS12450 or SAP1_RS29905 or SAP1_RS18985 or SAP1_RS12445 or SAP1_RS15360 or SAP1_RS12025 or SAP1_RS00960 | -
3OARai110: 3-oxoacyl-[acyl-carrier-protein] reductase (ante-iso-C11:0) | H+ + NADPH + 3-Oxoante-isoundecanoyl-[acyl-carrier protein] <-> NADP+ + (R)-3-Hydroxyante-isoundecanoyl-[acyl-carrier protein] | cytoplasm | - | SAP1_RS18925 or SAP1_RS36100 or SAP1_RS10165 or SAP1_RS31685 or SAP1_RS33310 or SAP1_RS34140 or SAP1_RS18390 or SAP1_RS31985 or SAP1_RS34650 or SAP1_RS12505 or SAP1_RS18925 or SAP1_RS36100 or SAP1_RS32025 or SAP1_RS10165 or SAP1_RS13080 or SAP1_RS33310 or SAP1_RS34140 or SAP1_RS30350 or SAP1_RS12505 or SAP1_RS33175 or SAP1_RS37075 or SAP1_RS05195 or SAP1_RS10165 | -
3HADai110: 3-hydroxyacyl-[acyl-carrier-protein] dehydratase (ante-iso-C11:0) | (R)-3-Hydroxyante-isoundecanoyl-[acyl-carrier protein] -> H2O + trans-ante-isoundec-2-enoyl-[acyl-carrier protein] | cytoplasm | - | - | -
EARai110x: enoyl-[acyl-carrier-protein] reductase (NADH) (ante-iso-C11:0) | NADH + H+ + trans-ante-isoundec-2-enoyl-[acyl-carrier protein] -> Ante-isoundecanoyl-ACP (ante-iso-C11:0ACP) + NAD+ | cytoplasm | - | SAP1_RS12040 or SAP1_RS33315 | -
3OASai130: 3-oxoacyl-[acyl-carrier-protein] synthase (ante-iso-C13:0) | Malonyl-[acyl-carrier protein] + H+ + Ante-isoundecanoyl-ACP (ante-iso-C11:0ACP) -> CO2 + 3-Oxoante-isotridecanoyl-[acyl-carrier protein] + acyl carrier protein | cytoplasm | - | SAP1_RS14805 or SAP1_RS12450 or SAP1_RS29905 or SAP1_RS18985 or SAP1_RS15360 or SAP1_RS12025 or SAP1_RS14805 or SAP1_RS14810 or SAP1_RS18960 or SAP1_RS12450 or SAP1_RS29905 or SAP1_RS18985 or SAP1_RS12445 or SAP1_RS15360 or SAP1_RS12025 or SAP1_RS00960 | -
3OARai130: 3-oxoacyl-[acyl-carrier-protein] reductase (ante-iso-C13:0) | NADPH + 3-Oxoante-isotridecanoyl-[acyl-carrier protein] + H+ <-> NADP+ + (R)-3-Hydroxyante-isotridecanoyl-[acyl-carrier protein] | cytoplasm | - | SAP1_RS18925 or SAP1_RS36100 or SAP1_RS10165 or SAP1_RS31685 or SAP1_RS33310 or SAP1_RS34140 or SAP1_RS18390 or SAP1_RS31985 or SAP1_RS34650 or SAP1_RS12505 or SAP1_RS18925 or SAP1_RS36100 or SAP1_RS32025 or SAP1_RS10165 or SAP1_RS13080 or SAP1_RS33310 or SAP1_RS34140 or SAP1_RS30350 or SAP1_RS12505 or SAP1_RS33175 or SAP1_RS37075 or SAP1_RS05195 or SAP1_RS10165 | -
3HADai130: 3-hydroxyacyl-[acyl-carrier-protein] dehydratase (ante-iso-C13:0) | (R)-3-Hydroxyante-isotridecanoyl-[acyl-carrier protein] -> H2O + trans-ante-isotridec-2-enoyl-[acyl-carrier protein] | cytoplasm | - | - | -
EARai130x: enoyl-[acyl-carrier-protein] reductase (NADH) (ante-iso-C13:0) | H+ + trans-ante-isotridec-2-enoyl-[acyl-carrier protein] + NADH -> NAD+ + Ante-isotridecanoyl-ACP (ante-iso-C13:0ACP) | cytoplasm | - | SAP1_RS12040 or SAP1_RS33315 | -
3OASai150: 3-oxoacyl-[acyl-carrier-protein] synthase (ante-iso-C15:0) | Ante-isotridecanoyl-ACP (ante-iso-C13:0ACP) + H+ + Malonyl-[acyl-carrier protein] -> CO2 + 3-Oxoante-isopentadecanoyl-[acyl-carrier protein] + acyl carrier protein | cytoplasm | - | SAP1_RS14805 or SAP1_RS12450 or SAP1_RS29905 or SAP1_RS18985 or SAP1_RS15360 or SAP1_RS12025 or SAP1_RS14805 or SAP1_RS14810 or SAP1_RS18960 or SAP1_RS12450 or SAP1_RS29905 or SAP1_RS18985 or SAP1_RS12445 or SAP1_RS15360 or SAP1_RS12025 or SAP1_RS00960 | -
3OARai150: 3-oxoacyl-[acyl-carrier-protein] reductase (ante-iso-C15:0) | H+ + 3-Oxoante-isopentadecanoyl-[acyl-carrier protein] + NADPH <-> (R)-3-Hydroxyante-isopentadecanoyl-[acyl-carrier protein] + NADP+ | cytoplasm | - | SAP1_RS18925 or SAP1_RS36100 or SAP1_RS10165 or SAP1_RS31685 or SAP1_RS33310 or SAP1_RS34140 or SAP1_RS18390 or SAP1_RS31985 or SAP1_RS34650 or SAP1_RS12505 or SAP1_RS18925 or SAP1_RS36100 or SAP1_RS32025 or SAP1_RS10165 or SAP1_RS13080 or SAP1_RS33310 or SAP1_RS34140 or SAP1_RS30350 or SAP1_RS12505 or SAP1_RS33175 or SAP1_RS37075 or SAP1_RS05195 or SAP1_RS10165 | -
3HADai150: 3-hydroxyacyl-[acyl-carrier-protein] dehydratase (ante-iso-C15:0) | (R)-3-Hydroxyante-isopentadecanoyl-[acyl-carrier protein] -> trans-ante-isopentadec-2-enoyl-[acyl-carrier protein] + H2O | cytoplasm | - | - | -
EARai150x: enoyl-[acyl-carrier-protein] reductase (NADH) (ante-iso-C15:0) | H+ + NADH + trans-ante-isopentadec-2-enoyl-[acyl-carrier protein] -> NAD+ + Ante-isopentadecanoyl-ACP (ante-iso-C15:0ACP) | cytoplasm | - | SAP1_RS12040 or SAP1_RS33315 | -
3OASai170: 3-oxoacyl-[acyl-carrier-protein] synthase (ante-iso-C17:0) | Ante-isopentadecanoyl-ACP (ante-iso-C15:0ACP) + H+ + Malonyl-[acyl-carrier protein] -> 3-Oxoante-isoheptadecanoyl-[acyl-carrier protein] + CO2 + acyl carrier protein | cytoplasm | - | SAP1_RS14805 or SAP1_RS12450 or SAP1_RS29905 or SAP1_RS18985 or SAP1_RS15360 or SAP1_RS12025 or SAP1_RS14805 or SAP1_RS14810 or SAP1_RS18960 or SAP1_RS12450 or SAP1_RS29905 or SAP1_RS18985 or SAP1_RS12445 or SAP1_RS15360 or SAP1_RS12025 or SAP1_RS00960 | -
3OARai170: 3-oxoacyl-[acyl-carrier-protein] reductase (ante-iso-C17:0) | 3-Oxoante-isoheptadecanoyl-[acyl-carrier protein] + NADPH + H+ <-> NADP+ + (R)-3-Hydroxyante-isoheptadecanoyl-[acyl-carrier protein] | cytoplasm | - | SAP1_RS18925 or SAP1_RS36100 or SAP1_RS10165 or SAP1_RS31685 or SAP1_RS33310 or SAP1_RS34140 or SAP1_RS18390 or SAP1_RS31985 or SAP1_RS34650 or SAP1_RS12505 or SAP1_RS18925 or SAP1_RS36100 or SAP1_RS32025 or SAP1_RS10165 or SAP1_RS13080 or SAP1_RS33310 or SAP1_RS34140 or SAP1_RS30350 or SAP1_RS12505 or SAP1_RS33175 or SAP1_RS37075 or SAP1_RS05195 or SAP1_RS10165 | -
3HADai170: 3-hydroxyacyl-[acyl-carrier-protein] dehydratase (ante-iso-C17:0) | (R)-3-Hydroxyante-isoheptadecanoyl-[acyl-carrier protein] -> trans-ante-isoheptadec-2-enoyl-[acyl-carrier protein] + H2O | cytoplasm | - | - | -
EARai170x: enoyl-[acyl-carrier-protein] reductase (NADH) (ante-iso-C17:0) | NADH + trans-ante-isoheptadec-2-enoyl-[acyl-carrier protein] + H+ -> Ante-isoheptadecanoyl-ACP (ante-iso-C17:0ACP) + NAD+ | cytoplasm | - | SAP1_RS12040 or SAP1_RS33315 | -
EARai170y: enoyl-[acyl-carrier-protein] reductase (NADPH) (ante-iso-C17:0) | trans-ante-isoheptadec-2-enoyl-[acyl-carrier protein] + NADPH + H+ -> Ante-isoheptadecanoyl-ACP (ante-iso-C17:0ACP) + NADP+ | cytoplasm | - | SAP1_RS12040 or SAP1_RS33315 | -
EARai150y: enoyl-[acyl-carrier-protein] reductase (NADPH) (ante-iso-C15:0) | trans-ante-isopentadec-2-enoyl-[acyl-carrier protein] + H+ + NADPH -> NADP+ + Ante-isopentadecanoyl-ACP (ante-iso-C15:0ACP) | cytoplasm | - | SAP1_RS12040 or SAP1_RS33315 | -
EARai130y: enoyl-[acyl-carrier-protein] reductase (NADPH) (ante-iso-C13:0) | NADPH + H+ + trans-ante-isotridec-2-enoyl-[acyl-carrier protein] -> Ante-isotridecanoyl-ACP (ante-iso-C13:0ACP) + NADP+ | cytoplasm | - | SAP1_RS12040 or SAP1_RS33315 | -
EARai110y: enoyl-[acyl-carrier-protein] reductase (NADPH) (ante-iso-C11:0) | H+ + trans-ante-isoundec-2-enoyl-[acyl-carrier protein] + NADPH -> NADP+ + Ante-isoundecanoyl-ACP (ante-iso-C11:0ACP) | cytoplasm | - | SAP1_RS12040 or SAP1_RS33315 | -
EARai90y: enoyl-[acyl-carrier-protein] reductase (NADPH) (ante-iso-C9:0) | trans-ante-isonon-2-enoyl-[acyl-carrier protein] + H+ + NADPH -> Ante-isononanoyl-ACP (ante-iso-C9:0ACP) + NADP+ | cytoplasm | - | SAP1_RS12040 or SAP1_RS33315 | -
EARai70y: enoyl-[acyl-carrier-protein] reductase (NADPH) (ante-iso-C7:0) | H+ + trans-ante-isohep-2-enoyl-[acyl-carrier protein] + NADPH -> NADP+ + Ante-isoheptanoyl-ACP (ante-iso-C7:0ACP) | cytoplasm | - | SAP1_RS12040 or SAP1_RS33315 | -
3OASi60: 3-oxoacyl-[acyl-carrier-protein] synthase (iso-C6:0) | Isobutyryl-ACP (iso-C4:0ACP) + H+ + Malonyl-[acyl-carrier protein] -> CO2 + 3-Oxoisohexanoyl-[acyl-carrier protein] + acyl carrier protein | cytoplasm | - | SAP1_RS14805 or SAP1_RS12450 or SAP1_RS29905 or SAP1_RS18985 or SAP1_RS15360 or SAP1_RS12025 or SAP1_RS14805 or SAP1_RS14810 or SAP1_RS18960 or SAP1_RS12450 or SAP1_RS29905 or SAP1_RS18985 or SAP1_RS12445 or SAP1_RS15360 or SAP1_RS12025 or SAP1_RS00960 | -
3OARi60: 3-oxoacyl-[acyl-carrier-protein] reductase (iso-C6:0) | H+ + 3-Oxoisohexanoyl-[acyl-carrier protein] + NADPH <-> (R)-3-Hydroxyisohexanoyl-[acyl-carrier protein] + NADP+ | cytoplasm | - | SAP1_RS18925 or SAP1_RS36100 or SAP1_RS10165 or SAP1_RS31685 or SAP1_RS33310 or SAP1_RS34140 or SAP1_RS18390 or SAP1_RS31985 or SAP1_RS34650 or SAP1_RS12505 or SAP1_RS18925 or SAP1_RS36100 or SAP1_RS32025 or SAP1_RS10165 or SAP1_RS13080 or SAP1_RS33310 or SAP1_RS34140 or SAP1_RS30350 or SAP1_RS12505 or SAP1_RS33175 or SAP1_RS37075 or SAP1_RS05195 or SAP1_RS10165 | -
3HADi60: 3-hydroxyacyl-[acyl-carrier-protein] dehydratase (iso-C6:0) | (R)-3-Hydroxyisohexanoyl-[acyl-carrier protein] -> H2O + trans-isohex-2-enoyl-[acyl-carrier protein] | cytoplasm | - | - | -
EARi60x: enoyl-[acyl-carrier-protein] reductase (NADH) (iso-C6:0) | H+ + trans-isohex-2-enoyl-[acyl-carrier protein] + NADH -> NAD+ + Isohexanoyl-ACP (iso-C6:0ACP) | cytoplasm | - | SAP1_RS12040 or SAP1_RS33315 | -
3OASi80: 3-oxoacyl-[acyl-carrier-protein] synthase (iso-C8:0) | Isohexanoyl-ACP (iso-C6:0ACP) + H+ + Malonyl-[acyl-carrier protein] -> CO2 + acyl carrier protein + 3-Oxoisooctanoyl-[acyl-carrier protein] | cytoplasm | - | SAP1_RS14805 or SAP1_RS12450 or SAP1_RS29905 or SAP1_RS18985 or SAP1_RS15360 or SAP1_RS12025 or SAP1_RS14805 or SAP1_RS14810 or SAP1_RS18960 or SAP1_RS12450 or SAP1_RS29905 or SAP1_RS18985 or SAP1_RS12445 or SAP1_RS15360 or SAP1_RS12025 or SAP1_RS00960 | -
3OARi80: 3-oxoacyl-[acyl-carrier-protein] reductase (iso-C8:0) | NADPH + 3-Oxoisooctanoyl-[acyl-carrier protein] + H+ <-> NADP+ + (R)-3-Hydroxyisooctanoyl-[acyl-carrier protein] | cytoplasm | - | SAP1_RS18925 or SAP1_RS36100 or SAP1_RS10165 or SAP1_RS31685 or SAP1_RS33310 or SAP1_RS34140 or SAP1_RS18390 or SAP1_RS31985 or SAP1_RS34650 or SAP1_RS12505 or SAP1_RS18925 or SAP1_RS36100 or SAP1_RS32025 or SAP1_RS10165 or SAP1_RS13080 or SAP1_RS33310 or SAP1_RS34140 or SAP1_RS30350 or SAP1_RS12505 or SAP1_RS33175 or SAP1_RS37075 or SAP1_RS05195 or SAP1_RS10165 | -
3HADi80: 3-hydroxyacyl-[acyl-carrier-protein] dehydratase (iso-C8:0) | (R)-3-Hydroxyisooctanoyl-[acyl-carrier protein] -> H2O + trans-isooct-2-enoyl-[acyl-carrier protein] | cytoplasm | - | - | -
EARi80x: enoyl-[acyl-carrier-protein] reductase (NADH) (iso-C8:0) | NADH + trans-isooct-2-enoyl-[acyl-carrier protein] + H+ -> NAD+ + Isooctanoyl-ACP (iso-C8:0ACP) | cytoplasm | - | SAP1_RS12040 or SAP1_RS33315 | -
3OASi100: 3-oxoacyl-[acyl-carrier-protein] synthase (iso-C10:0) | Isooctanoyl-ACP (iso-C8:0ACP) + H+ + Malonyl-[acyl-carrier protein] -> CO2 + 3-Oxoisodecanoyl-[acyl-carrier protein] + acyl carrier protein | cytoplasm | - | SAP1_RS14805 or SAP1_RS12450 or SAP1_RS29905 or SAP1_RS18985 or SAP1_RS15360 or SAP1_RS12025 or SAP1_RS14805 or SAP1_RS14810 or SAP1_RS18960 or SAP1_RS12450 or SAP1_RS29905 or SAP1_RS18985 or SAP1_RS12445 or SAP1_RS15360 or SAP1_RS12025 or SAP1_RS00960 | -
3OARi100: 3-oxoacyl-[acyl-carrier-protein] reductase (iso-C10:0) | NADPH + H+ + 3-Oxoisodecanoyl-[acyl-carrier protein] <-> (R)-3-Hydroxyisodecanoyl-[acyl-carrier protein] + NADP+ | cytoplasm | - | SAP1_RS18925 or SAP1_RS36100 or SAP1_RS10165 or SAP1_RS31685 or SAP1_RS33310 or SAP1_RS34140 or SAP1_RS18390 or SAP1_RS31985 or SAP1_RS34650 or SAP1_RS12505 or SAP1_RS18925 or SAP1_RS36100 or SAP1_RS32025 or SAP1_RS10165 or SAP1_RS13080 or SAP1_RS33310 or SAP1_RS34140 or SAP1_RS30350 or SAP1_RS12505 or SAP1_RS33175 or SAP1_RS37075 or SAP1_RS05195 or SAP1_RS10165 | -
3HADi100: 3-hydroxyacyl-[acyl-carrier-protein] dehydratase (iso-C10:0) | (R)-3-Hydroxyisodecanoyl-[acyl-carrier protein] -> H2O + trans-isodec-2-enoyl-[acyl-carrier protein] | cytoplasm | - | - | -
EARi100x: enoyl-[acyl-carrier-protein] reductase (NADH) (iso-C10:0) | NADH + H+ + trans-isodec-2-enoyl-[acyl-carrier protein] -> Isodecanoyl-ACP (iso-C10:0ACP) + NAD+ | cytoplasm | - | SAP1_RS12040 or SAP1_RS33315 | -
3OASi120: 3-oxoacyl-[acyl-carrier-protein] synthase (iso-C12:0) | Malonyl-[acyl-carrier protein] + H+ + Isodecanoyl-ACP (iso-C10:0ACP) -> CO2 + 3-Oxoisododecanoyl-[acyl-carrier protein] + acyl carrier protein | cytoplasm | - | SAP1_RS14805 or SAP1_RS12450 or SAP1_RS29905 or SAP1_RS18985 or SAP1_RS15360 or SAP1_RS12025 or SAP1_RS14805 or SAP1_RS14810 or SAP1_RS18960 or SAP1_RS12450 or SAP1_RS29905 or SAP1_RS18985 or SAP1_RS12445 or SAP1_RS15360 or SAP1_RS12025 or SAP1_RS00960 | -
3OARi120: 3-oxoacyl-[acyl-carrier-protein] reductase (iso-C12:0) | 3-Oxoisododecanoyl-[acyl-carrier protein] + H+ + NADPH <-> NADP+ + (R)-3-Hydroxyisododecanoyl-[acyl-carrier protein] | cytoplasm | - | SAP1_RS18925 or SAP1_RS36100 or SAP1_RS10165 or SAP1_RS31685 or SAP1_RS33310 or SAP1_RS34140 or SAP1_RS18390 or SAP1_RS31985 or SAP1_RS34650 or SAP1_RS12505 or SAP1_RS18925 or SAP1_RS36100 or SAP1_RS32025 or SAP1_RS10165 or SAP1_RS13080 or SAP1_RS33310 or SAP1_RS34140 or SAP1_RS30350 or SAP1_RS12505 or SAP1_RS33175 or SAP1_RS37075 or SAP1_RS05195 or SAP1_RS10165 | -
3HADi120: 3-hydroxyacyl-[acyl-carrier-protein] dehydratase (iso-C12:0) | (R)-3-Hydroxyisododecanoyl-[acyl-carrier protein] -> H2O + trans-isododec-2-enoyl-[acyl-carrier protein] | cytoplasm | - | - | -
EARi120x: enoyl-[acyl-carrier-protein] reductase (NADH) (iso-C12:0) | H+ + trans-isododec-2-enoyl-[acyl-carrier protein] + NADH -> NAD+ + Isododecanoyl-ACP (iso-C12:0ACP) | cytoplasm | - | SAP1_RS12040 or SAP1_RS33315 | -